Hyphomicrobium-nitrativorans (paromita98/RECONSTRUCTION-OF-GENOME-SCALE-METABOLIC-MODEL): pentose phosphate pathway (non-oxidative branch)
Organism: Hyphomicrobium nitrativorans
14 reactions and 4 genes.

1. Ribulose Phosphate 3 Epimerase, EC 5.1.3.1
   L-ribulose-5-phosphate <-> L-Xylulose 5-phosphate  (cytosol)
   Genes: NC_022997_1_1239044_1238439

2. D-ribose-5-phosphate aldose-ketose-isomerase, EC 5.3.1.6
   ribose-5-phosphate <-> D-Ribulose5-phosphate  (cytosol)
   Genes: NC_022997_1_2130345_2131013
   MetaNetX MNXR106809

3. D-Ribulose-5-phosphate 3-epimerase, EC 5.1.3.1
   D-Ribulose5-phosphate <-> D-Xylulose5-phosphate  (cytosol)
   Genes: NC_022997_1_1239044_1238439
   KEGG R01529; MetaNetX MNXR104083

4. D-Fructose 6-phosphate:D-glyceraldehyde-3-phosphate glycolaldehyde transferase, EC 2.2.1.1
   D-fructose-6-phosphate + Glyceraldehyde3-phosphate <-> D-Xylulose5-phosphate + D-Erythrose4-phosphate  (cytosol)
   Genes: NC_022997_1_2320607_2318691
   KEGG R01067; MetaNetX MNXR106812

5. Sedoheptulose-7-phosphate:D-glyceraldehyde-3-phosphate glycolaldehyde transferase, EC 2.2.1.1
   Glyceraldehyde3-phosphate + Sedoheptulose7-phosphate <-> ribose-5-phosphate + D-Xylulose5-phosphate  (cytosol)
   Genes: NC_022997_1_2320607_2318691
   MetaNetX MNXR107105

6. sedoheptulose-7-phosphate:D-glyceraldehyde-3-phosphate glycolaldehydetransferase, EC 2.2.1.1
   ribose-5-phosphate + Aminofructose 6-phosphate <-> Sedoheptulose7-phosphate + Iminoerythrose 4-phosphate  (cytosol)
   Genes: NC_022997_1_2320607_2318691
   MetaNetX MNXR110376

7. sedoheptulose-7-phosphate:D-glyceraldehyde-3-phosphate glyceronetransferase, EC 2.2.1.2
   Glyceraldehyde3-phosphate + Sedoheptulose7-phosphate <-> D-fructose-6-phosphate + D-Erythrose4-phosphate  (cytosol)
   Genes: NC_022997_1_514065_513415
   KEGG R08575; MetaNetX MNXR112107

8. beta-D-Fructose 6-phosphate:D-glyceraldehyde-3-phosphate glycolaldehyde transferase, EC 2.2.1.1
   Glyceraldehyde3-phosphate + 6-O-phosphonato-beta-D-fructofuranose <-> D-Xylulose5-phosphate + D-Erythrose4-phosphate  (cytosol)
   Genes: NC_022997_1_2320607_2318691

9. D-xylulose-5-phosphate:thiamin diphosphate glycolaldehydetransferase, EC 2.2.1.1
   TPP + D-Xylulose5-phosphate <-> Glyceraldehyde3-phosphate + 2-(1,2-Dihydroxyethyl)-TPP  (cytosol)
   Genes: NC_022997_1_2320607_2318691
   KEGG R06861; MetaNetX MNXR110598

10. Sedoheptulose-7-phosphate:D-glyceraldehyde-3-phosphate glycolaldehyde transferase, EC 2.2.1.1
   Glyceraldehyde3-phosphate + Sedoheptulose7-phosphate <-> D-Xylulose5-phosphate + alpha-D-Ribose 5-phosphate  (cytosol)
   Genes: NC_022997_1_2320607_2318691

11. D-ribose-5-phosphate aldose-ketose-isomerase, EC 5.3.1.6
   alpha-D-Ribose 5-phosphate <-> D-Ribulose5-phosphate  (cytosol)
   Genes: NC_022997_1_2130345_2131013

12. sedoheptulose-7-phosphate:D-glyceraldehyde-3-phosphate glycolaldehydetransferase, EC 2.2.1.1
   Aminofructose 6-phosphate + alpha-D-Ribose 5-phosphate <-> Sedoheptulose7-phosphate + Iminoerythrose 4-phosphate  (cytosol)
   Genes: NC_022997_1_2320607_2318691

13. D-Sedoheptulose-7-phosphate:thiamin diphosphate glycolaldehydetransferase, EC 2.2.1.1
   TPP + Sedoheptulose7-phosphate <-> ribose-5-phosphate + 2-(1,2-Dihydroxyethyl)-TPP  (cytosol)
   Genes: NC_022997_1_2320607_2318691
   MetaNetX MNXR110600

14. D-Sedoheptulose-7-phosphate:thiamin diphosphate glycolaldehydetransferase, EC 2.2.1.1
   TPP + Sedoheptulose7-phosphate <-> 2-(1,2-Dihydroxyethyl)-TPP + alpha-D-Ribose 5-phosphate  (cytosol)
   Genes: NC_022997_1_2320607_2318691